Neotibicen_iNA533 (na423/Hemipteran.models): Reactions with no subsystem (part 1 of 2)
Organism: an organism or community that the file does not name
352 reactions.

reaction | equation | compartment | EC | gene rule | PMID
1-pyrroline-5-carboxylate dehydrogenase | NAD+ + 2 H2O + 1-Pyrroline-5-carboxylate -> L-Glutamate + H+ + NADH | sulcia | - | - | - Closed in the default model.
Glutamate 5 semialdehyde dehydrogenase | L-Glutamate + 2 H+ + NADH -> L-Glutamate 5-semialdehyde + NAD+ + H2O | sulcia | - | - | - Closed in the default model.
N-acetylglutamate synthase | L-Glutamate + Acetyl-CoA -> H+ + CoA + N-Acetyl-L-glutamate | sulcia | - | - | -
acetylglutamate kinase | ATP + N-Acetyl-L-glutamate -> ADP + N-Acetyl-L-glutamyl 5-phosphate | sulcia | - | - | -
N-acetyl-g-glutamyl-phosphate reductase | H+ + N-Acetyl-L-glutamyl 5-phosphate + NADPH <-> Phosphate + N-Acetyl-L-glutamate 5-semialdehyde + NADP+ | sulcia | - | - | -
acetylornithine transaminase | L-Glutamate + N-Acetyl-L-glutamate 5-semialdehyde <-> N2-Acetyl-L-ornithine + 2-Oxoglutarate | sulcia | - | - | -
acetylornithine deacetylase | H2O + N2-Acetyl-L-ornithine -> Acetate + Ornithine | sulcia | - | - | -
acetate kinase | ADP + Acetyl phosphate <-> ATP + Acetate | sulcia | - | - | -
ornithine carbamoyltransferase | Carbamoyl phosphate + Ornithine <-> H+ + Phosphate + L-Citrulline | sulcia | - | - | -
argininosuccinate synthase | ATP + L-Citrulline + L-Aspartate -> H+ + AMP + N(omega)-(L-Arginino)succinate + Diphosphate | sulcia | - | - | -
argininosuccinate lyase | N(omega)-(L-Arginino)succinate <-> L-Arginine + Fumarate | sulcia | - | - | -
Biomass objective function | 0.37901 L-Glutamate + 5e-05 NADH + 0.00215 NAD+ + 38.1821 H2O + 45.7266 ATP + 0.1607 L-Glutamine + 5e-05 Acetyl-CoA + 6e-06 CoA + 0.0004 NADPH + 0.00013 NADP+ + 0.28334 L-Aspartate + 0.001 AMP + 0.21594 L-Arginine + 3e-06 Succinyl-CoA + 0.43881 L-Lysine + 0.25236 L-Threonine + 0.32982 L-Serine + 0.03107 L-Tryptophan + 0.15598 L-Phenylalanine + 0.43019 L-Isoleucine + 0.36104 L-Valine + 0.42814 L-Leucine + 0.03231 L-Cysteine + 0.3208 L-Alanine + 5e-05 [2Fe-2S] iron-sulfur cluster + 5e-05 acyl carrier protein + 0.14595 L-Methionine + 0.27238 L-Asparagine + 0.32163 Glycine + 0.082 L-Histidine + 0.15415 L-Proline + 0.12909 L-Tyrosine + 0.03847 dATP + 0.01123 dCTP + 0.01123 dGTP + 0.03847 dTTP + 0.126 CTP + 0.203 GTP + 0.136 UTP + 5e-05 Thiamine diphosphate -> 45.5608 H+ + 45.5608 ADP + 45.5608 Phosphate + 0.7302 Diphosphate | sulcia | - | - | -
aspartate transaminase | L-Glutamate + Oxaloacetate <-> 2-Oxoglutarate + L-Aspartate | sulcia | - | - | -
succinyldiaminopimelate transaminase | L-Glutamate + N-Succinyl-2-L-amino-6-oxoheptanedioate <-> 2-Oxoglutarate + N-Succinyl-LL-2,6-diaminoheptanedioate | sulcia | - | - | -
phenylalanine transaminase | L-Glutamate + Phenylpyruvate <-> 2-Oxoglutarate + L-Phenylalanine | sulcia | - | - | -
valine transaminase | L-Glutamate + 3-Methyl-2-oxobutanoate <-> 2-Oxoglutarate + L-Valine | sulcia | - | - | -
2-oxoglutarate ferredoxin oxidoreductase | CoA + 2-Oxoglutarate + ferredoxin (oxidized form 4:2) -> H+ + Succinyl-CoA + CO2 + ferredoxin (reduced form 4:2) | sulcia | - | - | -
tetrahydrodipicolinate succinylase | H2O + 2,3,4,5-Tetrahydrodipicolinate + Succinyl-CoA -> CoA + N-Succinyl-2-L-amino-6-oxoheptanedioate | sulcia | - | - | -
succinyl-CoA synthetase (ADP-forming) | ADP + Phosphate + Succinyl-CoA <-> ATP + CoA + Succinate | sulcia | - | - | -
2-Oxogluterate dehydrogenase | NAD+ + CoA + 2-Oxoglutarate -> NADH + Succinyl-CoA + CO2 | sulcia | - | - | -
succinyl-diaminopimelate desuccinylase | H2O + N-Succinyl-LL-2,6-diaminoheptanedioate -> LL-2,6-Diaminoheptanedioate + Succinate | sulcia | - | - | -
diaminopimelate epimerase | LL-2,6-Diaminoheptanedioate <-> meso-2,6-Diaminoheptanedioate | sulcia | - | - | -
diaminopimelate decarboxylase | H+ + meso-2,6-Diaminoheptanedioate -> CO2 + L-Lysine | sulcia | - | - | -
aspartate kinase | ATP + L-Aspartate <-> ADP + 4-Phospho-L-aspartate | sulcia | - | - | -
aspartate-semialdehyde dehydrogenase | H+ + NADPH + 4-Phospho-L-aspartate <-> Phosphate + NADP+ + L-Aspartate 4-semialdehyde | sulcia | - | - | -
dihydrodipicolinate synthase | L-Aspartate 4-semialdehyde + Pyruvate -> H+ + 2 H2O + 2,3-Dihydrodipicolinate | sulcia | - | - | -
dihydrodipicolinate reductase (NADPH) | H+ + NADPH + 2,3-Dihydrodipicolinate -> NADP+ + 2,3,4,5-Tetrahydrodipicolinate | sulcia | - | - | -
homoserine dehydrogenase (NADPH) | H+ + NADPH + L-Aspartate 4-semialdehyde <-> NADP+ + L-Homoserine | sulcia | - | - | -
homoserine kinase | ATP + L-Homoserine -> H+ + ADP + O-Phospho-L-homoserine | sulcia | - | - | -
threonine synthase | H2O + O-Phospho-L-homoserine -> Phosphate + L-Threonine | sulcia | - | - | -
L-threonine deaminase | L-Threonine -> 2-Oxobutanoate + Ammonium | sulcia | - | - | -
2-aceto-2-hydroxybutanoate synthase | H+ + Pyruvate + 2-Oxobutanoate -> CO2 + (S)-2-Aceto-2-hydroxybutanoate | sulcia | - | - | -
ketol-acid reductoisomerase (2-Acetolactate) | H+ + NADPH + (S)-2-Aceto-2-hydroxybutanoate <-> NADP+ + (R)-2,3-Dihydroxy-3-methylpentanoate | sulcia | - | - | -
Dihydroxy-acid dehydratase (2,3-dihydroxy-3 DASH Methylpentanoate) | (R)-2,3-Dihydroxy-3-methylpentanoate -> H2O + (S)-3-Methyl-2-oxopentanoate | sulcia | - | - | -
isoleucine transaminase | L-Glutamate + (S)-3-Methyl-2-oxopentanoate -> 2-Oxoglutarate + L-Isoleucine | sulcia | - | - | -
leucine transaminase (irreversible) | L-Glutamate + 4-Methyl-2-oxopentanoate -> 2-Oxoglutarate + L-Leucine | sulcia | - | - | -
Glutamate semialdehyde conversion | H+ + H2O + 1-Pyrroline-5-carboxylate -> L-Glutamate 5-semialdehyde | sulcia | - | - | - Closed in the default model.
carbamoyl-phosphate synthase (glutamine-hydrolysing) | H2O + 2 ATP + L-Glutamine + Bicarbonate -> L-Glutamate + 2 H+ + 2 ADP + Carbamoyl phosphate + Phosphate | sulcia | - | - | -
phosphoribosylpyrophosphate synthetase | ATP + alpha-D-Ribose 5-phosphate -> H+ + AMP + 5-Phospho-alpha-D-ribose 1-diphosphate | sulcia | - | - | -
anthranilate phosphoribosyltransferase | 5-Phospho-alpha-D-ribose 1-diphosphate + Anthranilate -> Diphosphate + N-(5-Phospho-D-ribosyl)anthranilate | sulcia | - | - | -
phosphoribosylanthranilate isomerase (irreversible) | N-(5-Phospho-D-ribosyl)anthranilate -> 1-(2-Carboxyphenylamino)-1-deoxy-D-ribulose 5-phosphate | sulcia | - | - | -
indole-3-glycerol-phosphate synthase | H+ + 1-(2-Carboxyphenylamino)-1-deoxy-D-ribulose 5-phosphate -> H2O + CO2 + C-(3-Indolyl)-glycerol 3-phosphate | sulcia | - | - | -
tryptophan synthase (indoleglycerol phosphate) | C-(3-Indolyl)-glycerol 3-phosphate + L-Serine -> H2O + Glyceraldehyde 3-phosphate + L-Tryptophan | sulcia | - | - | -
fructose-bisphosphate aldolase | D-Fructose 1,6-bisphosphate <-> Glyceraldehyde 3-phosphate + Dihydroxyacetone phosphate | sulcia | - | - | -
Sedoheptulose 1,7-bisphosphate D-glyceraldehyde-3-phosphate-lyase | Sedoheptulose 1,7-bisphosphate <-> D-Erythrose 4-phosphate + Dihydroxyacetone phosphate | sulcia | - | - | -
3-deoxy-D-arabino-heptulosonate 7-phosphate synthetase | H2O + D-Erythrose 4-phosphate + Phosphoenolpyruvate -> Phosphate + 2-Dehydro-3-deoxy-D-arabino-heptonate 7-phosphate | sulcia | - | - | -
3-dehydroquinate synthase | 2-Dehydro-3-deoxy-D-arabino-heptonate 7-phosphate -> Phosphate + 3-Dehydroquinate | sulcia | - | - | -
3-dehydroquinate dehydratase, irreversible | 3-Dehydroquinate -> H2O + 3-Dehydroshikimate | sulcia | - | - | -
shikimate dehydrogenase | H+ + NADPH + 3-Dehydroshikimate <-> NADP+ + Shikimate | sulcia | - | - | -
shikimate kinase | ATP + Shikimate -> H+ + ADP + Shikimate 5-phosphate | sulcia | - | - | -
3-phosphoshikimate 1-carboxyvinyltransferase | Phosphoenolpyruvate + Shikimate 5-phosphate <-> Phosphate + 5-O-(1-Carboxyvinyl)-3-phosphoshikimate | sulcia | - | - | -
chorismate synthase | 5-O-(1-Carboxyvinyl)-3-phosphoshikimate -> Phosphate + Chorismate | sulcia | - | - | -
anthranilate synthase | L-Glutamine + Chorismate -> L-Glutamate + H+ + Pyruvate + Anthranilate | sulcia | - | - | -
acetolactate synthase | H+ + 2 Pyruvate -> CO2 + (S)-2-Acetolactate | sulcia | - | - | -
ketol-acid reductoisomerase (2,3-dihydroxy-3-methylbutanoate) | H+ + NADPH + (S)-2-Acetolactate <-> NADP+ + (R)-2,3-Dihydroxy-3-methylbutanoate | sulcia | - | - | -
dihydroxy-acid dehydratase (2,3-dihydroxy-3 DASH Methylbutanoate) | (R)-2,3-Dihydroxy-3-methylbutanoate -> H2O + 3-Methyl-2-oxobutanoate | sulcia | - | - | -
2-isopropylmalate synthase | H2O + Acetyl-CoA + 3-Methyl-2-oxobutanoate -> H+ + CoA + 3-Carboxy-3-hydroxy-4-methylpentanoate | sulcia | - | - | -
2-isopropylmalate hydratase | 3-Carboxy-3-hydroxy-4-methylpentanoate <-> H2O + 2-Isopropylmaleate | sulcia | - | - | -
3-isopropylmalate dehydratase | H2O + 2-Isopropylmaleate <-> 3-Carboxy-2-hydroxy-4-methylpentanoate | sulcia | - | - | -
3-isopropylmalate dehydrogenase | NAD+ + 3-Carboxy-2-hydroxy-4-methylpentanoate -> H+ + NADH + 3-Carboxy-4-methyl-2-oxopentanoate | sulcia | - | - | -
2-Oxo-4-methyl-3-carboxypentanoate decarboxylation | H+ + 3-Carboxy-4-methyl-2-oxopentanoate -> CO2 + 4-Methyl-2-oxopentanoate | sulcia | - | - | -
pyruvate dehydrogenase | NAD+ + CoA + Pyruvate -> NADH + Acetyl-CoA + CO2 | sulcia | - | - | -
phosphotransacetylase | Phosphate + Acetyl-CoA <-> CoA + Acetyl phosphate | sulcia | - | - | -
chorismate mutase | Chorismate -> Prephenate | sulcia | - | - | -
prephenate dehydratase | H+ + Prephenate -> H2O + CO2 + Phenylpyruvate | sulcia | - | - | -
transaldolase | Glyceraldehyde 3-phosphate + Sedoheptulose 7-phosphate <-> D-Erythrose 4-phosphate + D-Fructose 6-phosphate | sulcia | - | - | -
transketolase | D-Erythrose 4-phosphate + D-Xylulose 5-phosphate <-> Glyceraldehyde 3-phosphate + D-Fructose 6-phosphate | sulcia | - | - | -
phosphofructokinase | ATP + D-Fructose 6-phosphate -> H+ + ADP + D-Fructose 1,6-bisphosphate | sulcia | - | - | -
glyceraldehyde-3-phosphate dehydrogenase | NAD+ + Phosphate + Glyceraldehyde 3-phosphate <-> H+ + NADH + 3-Phospho-D-glyceroyl phosphate | sulcia | - | - | -
transketolase | alpha-D-Ribose 5-phosphate + D-Xylulose 5-phosphate <-> Glyceraldehyde 3-phosphate + Sedoheptulose 7-phosphate | sulcia | - | - | -
phosphofructokinase (s7p) | ATP + Sedoheptulose 7-phosphate -> H+ + ADP + Sedoheptulose 1,7-bisphosphate | sulcia | - | - | -
tryptophan synthase (indoleglycerol phosphate) | C-(3-Indolyl)-glycerol 3-phosphate -> Glyceraldehyde 3-phosphate + Indole | sulcia | - | - | -
tryptophan synthase (indole) | L-Serine + Indole -> H2O + L-Tryptophan | sulcia | - | - | -
2-Octaprenyl-6-methoxy-benzoquinol methylase | 2-Octaprenyl-6-methoxy-1,4-benzoquinol + S-Adenosyl-L-methionine -> H+ + 2-Octaprenyl-3-methyl-6-methoxy- 1,4-benzoquinol + S-Adenosyl-L-homocysteine | sulcia | - | - | -
Octaprenyl pyrophosphate synthase | Farnesyl diphosphate + 5 Isopentenyl diphosphate -> 5 Diphosphate + all-trans-Octaprenyl diphosphate | sulcia | - | - | -
1,4-dihydroxy-2-naphthoate octaprenyltransferase | H+ + all-trans-Octaprenyl diphosphate + 1,4-Dihydroxy-2-naphthoate -> Diphosphate + CO2 + 2-Demethylmenaquinol 8 | sulcia | - | - | -
S-adenosylmethione:2-demthylmenaquinole methyltransferase (menaquinone 8) | S-Adenosyl-L-methionine + 2-Demethylmenaquinol 8 -> H+ + S-Adenosyl-L-homocysteine + Menaquinol 8 | sulcia | - | - | -
malic enzyme (NADP) | NADP+ + L-Malate -> NADPH + Pyruvate + CO2 | sulcia | - | - | -
NADH dehydrogenase (ubiquinone-8 ) | H+ + NADH + Ubiquinone-8 -> NAD+ + Ubiquinol-8 | sulcia | - | - | -
thioredoxin reductase (NADPH) | H+ + NADPH + Oxidized thioredoxin -> NADP+ + Reduced thioredoxin | sulcia | - | - | -
3-oxoacyl-[acyl-carrier-protein] synthase (n-C10:0) | H+ + Malonyl-[acyl-carrier protein] + Octanoyl-ACP (n-C8:0ACP) -> CO2 + 3-Oxodecanoyl-[acyl-carrier protein] + acyl carrier protein | sulcia | - | - | -
Lipoyl(octanoyl) transferase | H+ + Octanoyl-ACP (n-C8:0ACP) -> acyl carrier protein + octanoate (protein bound) | sulcia | - | - | -
Lipoate synthase | H+ + NAD+ + [4Fe-4S] iron-sulfur cluster + 2 S-Adenosyl-L-methionine + octanoate (protein bound) -> NADH + [2Fe-2S] iron-sulfur cluster + 2 Fe2+ + 2 5-Deoxyadenosine + lipoate (protein bound) + 2 L-Methionine | sulcia | - | - | -
SUF [2Fe-2S] Synthesis II | H2O + ATP + 2 SufSE with bound sulfur + SufBCD with bound [2Fe-2S] cluster + FADH2 + 2 Fe2+ -> 7 H+ + ADP + Phosphate + 2 SufSE sulfur acceptor complex + FAD + SufBCD with two bound [2Fe-2S] clusters | sulcia | - | - | -
SUF [4Fe-4S] Reduction | 2 H+ + FADH2 + SufBCD with two bound [2Fe-2S] clusters -> FAD + SufBCD with bound [4Fe-4S] cluster | sulcia | - | - | -
SUF [4Fe-4S] Transfer | 4 H+ + SufBCD with bound [4Fe-4S] cluster -> SufBCD scaffold complex + [4Fe-4S] iron-sulfur cluster | sulcia | - | - | -
SUF [2Fe-2S] regeneration | H2O + ATP + SufSE with bound sulfur + [2Fe-1S] desulfurated iron-sulfur cluster + SufBCD scaffold complex -> 5 H+ + ADP + Phosphate + SufSE sulfur acceptor complex + SufBCD with bound [2Fe-2S] cluster | sulcia | - | - | -
SUF [2Fe-2S] Transfer | 4 H+ + SufBCD with bound [2Fe-2S] cluster -> SufBCD scaffold complex + [2Fe-2S] iron-sulfur cluster | sulcia | - | - | -
SUF [2Fe-2S] Synthesis | H2O + ATP + 2 SufSE with bound sulfur + SufBCD scaffold complex + FADH2 + 2 Fe2+ -> 7 H+ + ADP + Phosphate + 2 SufSE sulfur acceptor complex + SufBCD with bound [2Fe-2S] cluster + FAD | sulcia | - | - | -
SUF Cysteine desulfuration | L-Cysteine + SufSE sulfur acceptor complex -> L-Alanine + SufSE with bound sulfur | sulcia | - | - | -
uroporphyrinogen-III synthase | Hydroxymethylbilane -> H2O + Uroporphyrinogen III | hodgkinia | - | - | -
uroporphyrinogen methyltransferase | Uroporphyrinogen III + 2 S-Adenosyl-L-methionine -> 2 S-Adenosyl-L-homocysteine + dihydrosirohydrochlorin + H+ | hodgkinia | - | - | -
precorrin-2 C20-methyltransferase | S-Adenosyl-L-methionine + dihydrosirohydrochlorin -> S-Adenosyl-L-homocysteine + H+ + Precorrin 3 A | hodgkinia | - | - | -
precorrin-3B synthase | H+ + Precorrin 3 A + 0.5 O2 -> Precorrin 3B | hodgkinia | - | - | -
precorrin-3B C17-methyltransferase | S-Adenosyl-L-methionine + Precorrin 3B -> S-Adenosyl-L-homocysteine + 3 H+ + Precorrin 4 | hodgkinia | - | - | -
precorrin-4 C11-methyltransferase | S-Adenosyl-L-methionine + Precorrin 4 -> S-Adenosyl-L-homocysteine + H+ + Precorrin 5 | hodgkinia | - | - | -
precorrin-6A synthase (deacetylating) | H2O + S-Adenosyl-L-methionine + Precorrin 5 -> S-Adenosyl-L-homocysteine + H+ + Acetate + Precorrin 6A | hodgkinia | - | - | -
precorrin-6A reductase | H+ + Precorrin 6A + NADPH -> NADP+ + Precorrin 6B | hodgkinia | - | - | -
precorrin-6Y C5,15-methyltransferase (decarboxylating) | 2 S-Adenosyl-L-methionine + Precorrin 6B -> 2 S-Adenosyl-L-homocysteine + 2 H+ + CO2 + Precorrin 8 | hodgkinia | - | - | -
precorrin-8X methylmutase | H+ + Precorrin 8 -> Hydrogenobyrinate | hodgkinia | - | - | -
hydrogenobyrinic acid a,c-diamide synthase (glutamine-hydrolysing) | H2O + Hydrogenobyrinate + 2 ATP + 2 L-Glutamine -> H+ + 2 ADP + 2 L-Glutamate + Hydrogenobyrinate a,c diamide + Diphosphate | hodgkinia | - | - | -
Glutamyl-tRNA synthetase | ATP + L-Glutamate + tRNA (Glu) -> Diphosphate + AMP + L-Glutamyl-tRNA(Glu) | hodgkinia | - | - | -
histidinol-phosphate transaminase | L-Glutamate + 3-(Imidazol-4-yl)-2-oxopropyl phosphate -> 2-Oxoglutarate + L-Histidinol phosphate | hodgkinia | - | - | -
histidinol-phosphatase | H2O + L-Histidinol phosphate -> Phosphate + L-Histidinol | hodgkinia | - | - | -
histidinol dehydrogenase | H2O + L-Histidinol + 2 NAD+ -> 3 H+ + L-Histidine + 2 NADH | hodgkinia | - | - | -
Biomass objective function | 44.7764 H2O + 0.0004 NADPH + 0.00013 NADP+ + 45.7266 ATP + 0.1607 L-Glutamine + 0.37901 L-Glutamate + 0.25236 L-Threonine + 0.203 GTP + 0.001 Adenosylcobalamin + 0.001 AMP + 0.001 Riboflavin + 5e-05 Acetyl-CoA + 0.32982 L-Serine + 6e-06 CoA + 0.03231 L-Cysteine + 0.00215 NAD+ + 0.082 L-Histidine + 5e-05 NADH + 0.14595 L-Methionine + 0.3208 L-Alanine + 0.21594 L-Arginine + 0.27238 L-Asparagine + 0.28334 L-Aspartate + 0.32163 Glycine + 0.43019 L-Isoleucine + 0.42814 L-Leucine + 0.43881 L-Lysine + 0.15598 L-Phenylalanine + 0.15415 L-Proline + 0.03107 L-Tryptophan + 0.12909 L-Tyrosine + 0.36104 L-Valine + 0.02663 dATP + 0.02305 dCTP + 0.02305 dGTP + 0.02663 dTTP + 0.126 CTP + 0.136 UTP -> 45.5608 H+ + 45.5608 ADP + 0.7302 Diphosphate + 45.5608 Phosphate | hodgkinia | - | - | -
cobaltochelatase | H2O + ATP + Hydrogenobyrinate a,c diamide + Co2+ -> 2 H+ + ADP + Cob(II)yrinate a,c diamide + Phosphate | hodgkinia | - | - | -
Cob(II)yrinic acid a,c-diamide reductase (fmn-dependent) | 2 Cob(II)yrinate a,c diamide + Reduced FMN -> 2 H+ + 2 Cob(I)yrinate a,c diamide + FMN | hodgkinia | - | - | -
cob(I)yrinic acid a,c-diamide adenosyltransferase | H+ + ATP + Cob(I)yrinate a,c diamide -> Adenosyl cobyrinate diamide + Inorganic triphosphate | hodgkinia | - | - | -
adenosylcobyric acid synthase (glutamine-hydrolysing) | 4 H2O + 4 ATP + 4 L-Glutamine + Adenosyl cobyrinate diamide -> 4 H+ + 4 ADP + 4 L-Glutamate + 4 Phosphate + Adenosyl cobyrinate hexaamide, Adenosylcobyric acid | hodgkinia | - | - | -
adenosylcobinamide-phosphate synthase | ATP + Adenosyl cobyrinate hexaamide, Adenosylcobyric acid + D-1-Aminopropan-2-ol O-phosphate -> H+ + ADP + Phosphate + Adenosyl cobinamide phosphate | hodgkinia | - | - | -
Adenosyl cobinamide phosphate guanyltransferase | H+ + Adenosyl cobinamide phosphate + GTP -> Diphosphate + Adenosine-GDP-cobinamide | hodgkinia | - | - | -
Adenosylcobalamin 5'-phosphate synthase | Adenosine-GDP-cobinamide + N1-(alpha-D-ribosyl)-5,6-dimethylbenzimidazole -> H+ + Adenosylcobalamin + GMP | hodgkinia | - | - | -
L threonine kinase | ATP + L-Threonine -> H+ + ADP + L-Threonine O-3-phosphate | hodgkinia | - | - | -
L threonine phosphate decarboxylase | H+ + L-Threonine O-3-phosphate -> CO2 + D-1-Aminopropan-2-ol O-phosphate | hodgkinia | - | - | -
Adenosyl cobinamide kinase | ATP + Adenosyl cobinamide -> H+ + ADP + Adenosyl cobinamide phosphate | hodgkinia | - | - | -
5,6-dimethylbenzimidazole synthase | O2 + Reduced FMN -> H2O + 5,6-Dimethylbenzimidazole + D-Erythrose 4-phosphate | hodgkinia | - | - | -
Nicotinate-nucleotide dimethylbenzimidazole phosphoribosyltransferase | 5,6-Dimethylbenzimidazole + Nicotinate D-ribonucleotide -> H+ + N1-(5-Phospho-alpha-D-ribosyl)-5,6-dimethylbenzimidazole + Nicotinate | hodgkinia | - | - | -
Alpha-ribazole 5-phosphate phosphatase | H2O + N1-(5-Phospho-alpha-D-ribosyl)-5,6-dimethylbenzimidazole -> Phosphate + N1-(alpha-D-ribosyl)-5,6-dimethylbenzimidazole | hodgkinia | - | - | -
GTP cyclohydrolase II (25drapp) | 3 H2O + GTP -> 2 H+ + Diphosphate + 2,5-Diamino-6-(ribosylamino)-4-(3H)-pyrimidinone 5-phosphate + Formate | hodgkinia | - | - | -
diaminohydroxyphosphoribosylaminopryrimidine deaminase (25drapp) | H2O + H+ + 2,5-Diamino-6-(ribosylamino)-4-(3H)-pyrimidinone 5-phosphate -> 5-Amino-6-(5-phosphoribosylamino)uracil + Ammonium | hodgkinia | - | - | -
5-amino-6-(5-phosphoribosylamino)uracil reductase | H+ + NADPH + 5-Amino-6-(5-phosphoribosylamino)uracil -> NADP+ + 5-Amino-6-(5-phosphoribitylamino)uracil | hodgkinia | - | - | -
pyrimidine phosphatase | H2O + 5-Amino-6-(5-phosphoribitylamino)uracil -> Phosphate + 4-(1-D-Ribitylamino)-5-aminouracil | hodgkinia | - | - | -
riboflavin synthase (6,7-dimethyl-8-ribityllumazine synthase) | 4-(1-D-Ribitylamino)-5-aminouracil + 3,4-dihydroxy-2-butanone 4-phosphate -> 2 H2O + Phosphate + 6,7-Dimethyl-8-(1-D-ribityl)lumazine | hodgkinia | - | - | -
riboflavin synthase | 2 6,7-Dimethyl-8-(1-D-ribityl)lumazine -> 4-(1-D-Ribitylamino)-5-aminouracil + Riboflavin | hodgkinia | - | - | -
3,4-Dihydroxy-2-Butanone-4-phosphate synthase | D-Ribulose 5-phosphate -> H+ + Formate + 3,4-dihydroxy-2-butanone 4-phosphate | hodgkinia | - | - | -
serine O-acetyltransferase | Acetyl-CoA + L-Serine -> O-Acetyl-L-serine + CoA | hodgkinia | - | - | -
cysteine synthase | Hydrogen sulfide + O-Acetyl-L-serine -> H+ + Acetate + L-Cysteine | hodgkinia | - | - | -
phosphoribosylpyrophosphate synthetase | ATP + alpha-D-Ribose 5-phosphate <-> H+ + AMP + 5-Phospho-alpha-D-ribose 1-diphosphate | hodgkinia | - | - | -
ATP phosphoribosyltransferase | ATP + 5-Phospho-alpha-D-ribose 1-diphosphate -> Diphosphate + 1-(5-Phosphoribosyl)-ATP | hodgkinia | - | - | -
phosphoribosyl-ATP pyrophosphatase | H2O + 1-(5-Phosphoribosyl)-ATP -> H+ + Diphosphate + 1-(5-Phosphoribosyl)-AMP | hodgkinia | - | - | -
phosphoribosyl-AMP cyclohydrolase | H2O + 1-(5-Phosphoribosyl)-AMP -> 1-(5-Phosphoribosyl)-5-[(5-phosphoribosylamino)methylideneamino]imidazole-4-carboxamide | hodgkinia | - | - | -
1-(5-phosphoribosyl)-5-[(5-phosphoribosylamino)methylideneamino)imidazole-4-carboxamide isomerase | 1-(5-Phosphoribosyl)-5-[(5-phosphoribosylamino)methylideneamino]imidazole-4-carboxamide <-> 5-[(5-phospho-1-deoxyribulos-1-ylamino)methylideneamino]-1-(5-phosphoribosyl)imidazole-4-carboxamide | hodgkinia | - | - | -
Imidazole-glycerol-3-phosphate synthase | L-Glutamine + 5-[(5-phospho-1-deoxyribulos-1-ylamino)methylideneamino]-1-(5-phosphoribosyl)imidazole-4-carboxamide -> H+ + L-Glutamate + 5-Amino-1-(5-Phospho-D-ribosyl)imidazole-4-carboxamide + D-erythro-1-(Imidazol-4-yl)glycerol 3-phosphate | hodgkinia | - | - | -
imidazoleglycerol-phosphate dehydratase | D-erythro-1-(Imidazol-4-yl)glycerol 3-phosphate -> H2O + 3-(Imidazol-4-yl)-2-oxopropyl phosphate | hodgkinia | - | - | -
cystathionine b-lyase | H2O + L-Cystathionine -> Ammonium + L-Homocysteine + Pyruvate | hodgkinia | - | - | -
methionine synthase | L-Homocysteine + 5-Methyltetrahydrofolate -> H+ + L-Methionine + 5,6,7,8-Tetrahydrofolate | hodgkinia | - | - | -
5,10-methylenetetrahydrofolate reductase (NADH) | 2 H+ + NADH + 5,10-Methylenetetrahydrofolate -> NAD+ + 5-Methyltetrahydrofolate | hodgkinia | - | - | -
Sulfate adenyltransferase | H2O + GTP + ATP + Sulfate -> Phosphate + Diphosphate + Adenosine 5'-phosphosulfate + GDP | neotibicen | - | - | -
adenylyl-sulfate kinase | ATP + Adenosine 5'-phosphosulfate -> H+ + ADP + 3-Phosphoadenylyl sulfate | neotibicen | - | - | -
3'-phospho-5'-adenylyl sulfate 3'-phosphohydrolase | H2O + 3-Phosphoadenylyl sulfate -> Phosphate + Adenosine 5'-phosphosulfate | neotibicen | - | - | -
3',5'-bisphosphate nucleotidase | H2O + Adenosine 3,5-bisphosphate -> Phosphate + AMP | neotibicen | - | - | -
L-threonine deaminase | L-Threonine -> Ammonium + 2-Oxobutanoate | neotibicen | - | - | -
cystathionine g-lyase | H2O + L-Cystathionine <-> Ammonium + L-Cysteine + 2-Oxobutanoate | neotibicen | - | - | -
phosphopantothenate-cysteine ligase (ctp) | L-Cysteine + CTP + D-4-Phosphopantothenate -> H+ + Diphosphate + N-((R)-4-Phosphopantothenoyl)-L-cysteine + CMP | neotibicen | - | - | -
phosphopantothenoylcysteine decarboxylase | H+ + N-((R)-4-Phosphopantothenoyl)-L-cysteine -> CO2 + Pantetheine 4-phosphate | neotibicen | - | - | -
pantetheine-phosphate adenylyltransferase | H+ + ATP + Pantetheine 4-phosphate -> Diphosphate + Dephospho-CoA | neotibicen | - | - | -
dephospho-CoA kinase | ATP + Dephospho-CoA -> H+ + ADP + CoA | neotibicen | - | - | -
phosphopantothenate-cysteine ligase (atp) | L-Cysteine + ATP + D-4-Phosphopantothenate -> H+ + AMP + Diphosphate + N-((R)-4-Phosphopantothenoyl)-L-cysteine | neotibicen | - | - | -
glutamate---cysteine ligase | L-Cysteine + L-Glutamate + ATP -> H+ + Phosphate + ADP + gamma-L-Glutamyl-L-cysteine | neotibicen | - | - | -
glutathione synthetase | Glycine + ATP + gamma-L-Glutamyl-L-cysteine -> H+ + Phosphate + ADP + Reduced glutathione | neotibicen | - | - | -
Glutathione peridoxase | Hydrogen peroxide + 2 Reduced glutathione -> 2 H2O + Oxidized glutathione | neotibicen | - | - | -
Gamma glutamyltransferase | H2O + Reduced glutathione -> L-Glutamate + Cys-Gly | neotibicen | - | - | -
L-alanine transaminase | L-Glutamate + Pyruvate <-> L-Alanine + 2-Oxoglutarate | neotibicen | - | - | -
ornithine transaminase | L-Glutamate + L-Glutamate 5-semialdehyde <-> 2-Oxoglutarate + Ornithine | neotibicen | - | - | -
aspartate transaminase | L-Glutamate + Oxaloacetate <-> L-Aspartate + 2-Oxoglutarate | neotibicen | - | - | -
glutamate synthase (NADPH) | H+ + L-Glutamine + NADPH + 2-Oxoglutarate -> 2 L-Glutamate + NADP+ | neotibicen | - | - | -
glutamate 5-kinase | L-Glutamate + ATP -> ADP + L-Glutamate 5-phosphate | neotibicen | - | - | -
glutamate-5-semialdehyde dehydrogenase | H+ + NADPH + L-Glutamate 5-phosphate -> Phosphate + NADP+ + L-Glutamate 5-semialdehyde | neotibicen | - | - | -
Glutamate semialdehyde conversion | H+ + H2O + 1-Pyrroline-5-carboxylate <-> L-Glutamate 5-semialdehyde | neotibicen | - | - | -
Glutamate 5 semialdehyde dehydrogenase | 2 H+ + L-Glutamate + NADH <-> H2O + NAD+ + L-Glutamate 5-semialdehyde | neotibicen | - | - | -